Two-component system - Stenotrophomonas maltophilia JV3
KEGG pathway buj02020
Organism: Stenotrophomonas maltophilia JV3 (Prokaryotes > Bacteria > other Gammaproteobacteria > Stenotrophomonas)
Genes are placed on KEGG's reference pathway by orthology. The organism may not use every step.
Class: Environmental Information Processing > Signal transduction

Two-component signal transduction systems enable bacteria to sense, respond, and adapt to changes in their environment or in their intracellular state. Each two-component system consists of a sensor protein-histidine kinase (HK) and a response regulator (RR). In the prototypical two-component pathway, the sensor HK phosphorylates its own conserved His residue in response to a signal(s) in the environment. Subsequently, the phosphoryl group of HK is transferred onto a specific Asp residue on the RR. The activated RR can then effect changes in cellular physiology, often by regulating gene expression. Two-component pathways thus often enable cells to sense and respond to stimuli by inducing changes in transcription.

[Interactions and regulation (reference wiring, genes placed by orthology)]
* Key: -> activation, -| inhibition, => induced expression, =| repressed expression, --- binding, -+- dissociation, ..> indirect effect, -/- lost interaction, ... state change.
* Orthophosphate is linked to BurJV3_0828 [phoR] (relation type not given)
* BurJV3_0828 [phoR] -> BurJV3_0829 [phoB] (phosphorylation)
* BurJV3_0829 [phoB] => BurJV3_2923 [ALP]/BurJV3_3675 [ALP]
* Magnesium cation is linked to BurJV3_0251 [phoQ] (relation type not given)
* BurJV3_0251 [phoQ] -> BurJV3_0250 [phoP] (phosphorylation)
* BurJV3_0250 [phoP] => BurJV3_0036 [phoN]
* Polymyxin B is linked to BurJV3_0251 [phoQ] (relation type not given)
* BurJV3_1194 [creC] -> BurJV3_1193 [creB] (phosphorylation)
* Copper is linked to BurJV3_2170 [cusS]/BurJV3_2211 [cusS] (relation type not given)
* BurJV3_2170 [cusS]/BurJV3_2211 [cusS] -> BurJV3_2171 [cusR]/BurJV3_2210 [cusR] (phosphorylation)
* BurJV3_3886 [baeS] -> BurJV3_3887 [baeR] (phosphorylation)
* BurJV3_3887 [baeR] =| BurJV3_3723 [mdtA]; BurJV3_3724 [mdtB]; BurJV3_3725 [mdtC]; BurJV3_3885 [smeA]; BurJV3_3884 [smeB]; BurJV3_3883 [smeC]
* Potassium cation -> BurJV3_0316 [kdpD]
* BurJV3_0316 [kdpD] -> BurJV3_0315 [kdpE] (phosphorylation)

[Genes]
* BurJV3_0828: PAS/PAC sensor signal transduction histidine kinase [K07636; EC 2.7.13.3]
* BurJV3_0829: two component transcriptional regulator PhoB, winged helix family [K07657]
* BurJV3_2923: Alkaline phosphatase [K01077; EC 3.1.3.1]
* BurJV3_3675: Alkaline phosphatase [K01077; EC 3.1.3.1]
* BurJV3_1542: Alkaline phosphatase [K01113; EC 3.1.3.1]
* [EC:3.1.3.1]
* BurJV3_2652: Alkaline phosphatase [K01113; EC 3.1.3.1]
* BurJV3_1302: phosphate ABC transporter, periplasmic phosphate-binding protein [K02040]
* BurJV3_1303: phosphate ABC transporter, periplasmic phosphate-binding protein [K02040]
* BurJV3_0251: integral membrane sensor signal transduction histidine kinase [K07637; EC 2.7.13.3]
* BurJV3_0250: two component transcriptional regulator, winged helix family [K07660]
* BurJV3_0036: Acid phosphatase [K09474; EC 3.1.3.2]
* BurJV3_0491: integral membrane sensor signal transduction histidine kinase [K07639; EC 2.7.13.3]
* BurJV3_3009: protease Do [K04771; EC 3.4.21.107]
* BurJV3_1194: integral membrane sensor signal transduction histidine kinase [K07641; EC 2.7.13.3]
* BurJV3_1193: two component transcriptional regulator, winged helix family [K07663]
* BurJV3_3886: integral membrane sensor signal transduction histidine kinase [K07642; EC 2.7.13.3]
* BurJV3_3887: two component transcriptional regulator, winged helix family [K07664]
* BurJV3_3723: efflux transporter, RND family, MFP subunit [K07799]
* BurJV3_3724: acriflavin resistance protein [K07788]
* BurJV3_3725: acriflavin resistance protein [K07789]
* BurJV3_3885: efflux transporter, RND family, MFP subunit [K18321]
* BurJV3_3884: transporter, hydrophobe/amphiphile efflux-1 (HAE1) family [K18322]
* BurJV3_3883: RND efflux system, outer membrane lipoprotein, NodT family [K18323]
* BurJV3_2170: heavy metal sensor signal transduction histidine kinase [K07644; EC 2.7.13.3]
* BurJV3_2211: heavy metal sensor signal transduction histidine kinase [K07644; EC 2.7.13.3]
* BurJV3_2171: two component heavy metal response transcriptional regulator, winged helix family [K07665]
* BurJV3_2210: two component heavy metal response transcriptional regulator, winged helix family [K07665]
* BurJV3_1948: flagellin domain protein [K02406]
* BurJV3_1949: flagellin domain protein [K02406]
* BurJV3_1950: flagellin domain protein [K02406]
* BurJV3_1919: RNA polymerase, sigma 28 subunit, FliA/WhiG [K02405]
* BurJV3_0458: flagellar motor stator protein MotA [K02556]
* BurJV3_1915: MotA/TolQ/ExbB proton channel [K02556]
* BurJV3_0316: osmosensitive K+ channel signal transduction histidine kinase [K07646; EC 2.7.13.3]
* BurJV3_0315: two component transcriptional regulator, winged helix family [K07667]
* BurJV3_0319: Potassium-transporting ATPase
* BurJV3_0318: Potassium-transporting ATPase
* BurJV3_0317: Potassium-transporting ATPase
